A KEGG organism pathway
Organism: Blochmannia endosymbiont of Polyrhachis (Hedomyrma) turneri 675 (Prokaryotes > Bacteria > Enterobacteria > Blochmanniella)
Projected from a reference pathway through KEGG orthologs, so not all of it need apply to this organism.

Reaction sequence 1
1) Sedoheptulose 7-phosphate <=> D-glycero-beta-D-manno-Heptose 7-phosphate (R05645, EC 5.3.1.28). Catalysed by D-sedoheptulose 7-phosphate isomerase: gmhA (BTURN675_220).
2) D-glycero-beta-D-manno-Heptose 7-phosphate => D-glycero-beta-D-manno-Heptose 1,7-bisphosphate. ATP + D-glycero-beta-D-manno-Heptose 7-phosphate <=> ADP + D-glycero-beta-D-manno-Heptose 1,7-bisphosphate (R05646, EC 2.7.1.167). Catalysed by D-beta-D-heptose 7-phosphate kinase / D-beta-D-heptose 1-phosphate adenosyltransferase: hldE (BTURN675_061).
3) D-glycero-beta-D-manno-Heptose 1,7-bisphosphate => D-glycero-beta-D-manno-Heptose 1-phosphate. D-glycero-beta-D-manno-Heptose 1,7-bisphosphate + H2O <=> D-glycero-beta-D-manno-Heptose 1-phosphate + Orthophosphate (R05647, EC 3.1.3.82). Catalysed by D-glycero-D-manno-heptose 1,7-bisphosphate phosphatase: gmhB (BTURN675_267).
4) D-glycero-beta-D-manno-Heptose 1-phosphate => ADP-D-glycero-beta-D-manno-heptose. ATP + D-glycero-beta-D-manno-Heptose 1-phosphate <=> Diphosphate + ADP-D-glycero-beta-D-manno-heptose (R05644, EC 2.7.7.70). Catalysed by D-beta-D-heptose 7-phosphate kinase / D-beta-D-heptose 1-phosphate adenosyltransferase: hldE.
5) ADP-D-glycero-beta-D-manno-heptose <=> ADP-L-glycero-beta-D-manno-heptose (R05176, EC 5.1.3.20). Catalysed by ADP-L-glycero-D-manno-heptose 6-epimerase: hldD (BTURN675_607).

Reaction sequence 2
1) UDP-glucose => UDP-glucuronate. UDP-glucose + H2O + 2 NAD+ <=> UDP-glucuronate + 2 NADH + 2 H+ (R00286, EC 1.1.1.22). Catalysed by UDPglucose 6-dehydrogenase: ugd (BTURN675_426).
2) UDP-glucuronate <=> UDP-D-galacturonate (R01385, EC 5.1.3.6). Catalysed by UDP-glucuronate 4-epimerase: topB (BTURN675_425).

Reaction sequence 3 (genes listed for only part of it)
1) D-Fructose 6-phosphate => D-Glucosamine 6-phosphate. Reaction R00768. No gene is listed for this step.
2) D-Glucosamine 6-phosphate => alpha-D-Glucosamine 1-phosphate. alpha-D-Glucosamine 1-phosphate <=> D-Glucosamine 6-phosphate (R02060, EC 5.4.2.10). Catalysed by phosphoglucosamine mutase: glmM (BTURN675_095).
3) alpha-D-Glucosamine 1-phosphate => N-Acetyl-alpha-D-glucosamine 1-phosphate. Acetyl-CoA + alpha-D-Glucosamine 1-phosphate <=> CoA + N-Acetyl-alpha-D-glucosamine 1-phosphate (R05332, EC 2.3.1.157). Catalysed by bifunctional UDP-N-acetylglucosamine pyrophosphorylase / glucosamine-1-phosphate N-acetyltransferase: glmU (BTURN675_010).
4) N-Acetyl-alpha-D-glucosamine 1-phosphate => UDP-N-acetyl-alpha-D-glucosamine. UTP + N-Acetyl-alpha-D-glucosamine 1-phosphate <=> Diphosphate + UDP-N-acetyl-alpha-D-glucosamine (R00416, EC 2.7.7.23). Catalysed by bifunctional UDP-N-acetylglucosamine pyrophosphorylase / glucosamine-1-phosphate N-acetyltransferase: glmU.
5) UDP-N-acetyl-alpha-D-glucosamine => UDP-N-acetyl-3-(1-carboxyvinyl)-D-glucosamine. Phosphoenolpyruvate + UDP-N-acetyl-alpha-D-glucosamine <=> UDP-N-acetyl-3-(1-carboxyvinyl)-D-glucosamine + Orthophosphate (R00660, EC 2.5.1.7). Catalysed by UDP-N-acetylglucosamine 1-carboxyvinyltransferase: murA (BTURN675_044).
6) UDP-N-acetyl-3-(1-carboxyvinyl)-D-glucosamine => UDP-N-acetylmuramate. UDP-N-acetylmuramate + NAD+ <=> UDP-N-acetyl-3-(1-carboxyvinyl)-D-glucosamine + NADH + H+ (R03191, EC 1.3.1.98). Catalysed by UDP-N-acetylmuramate dehydrogenase: murB (BTURN675_178). Alternatively: UDP-N-acetylmuramate + NADP+ <=> UDP-N-acetyl-3-(1-carboxyvinyl)-D-glucosamine + NADPH + H+ (R03192, EC 1.3.1.98). Catalysed by UDP-N-acetylmuramate dehydrogenase: murB.

Reaction sequence 4 (genes listed for only part of it)
1) D-Ribulose 5-phosphate => D-Arabinose 5-phosphate. Reaction R01530. No gene is listed for this step.
2) D-Arabinose 5-phosphate => 3-Deoxy-D-manno-octulosonate 8-phosphate. 3-Deoxy-D-manno-octulosonate 8-phosphate + Orthophosphate <=> Phosphoenolpyruvate + D-Arabinose 5-phosphate + H2O (R03254, EC 2.5.1.55). Catalysed by 2-dehydro-3-deoxyphosphooctonate aldolase (KDO 8-P synthase): kdsA (BTURN675_348).
3) 3-Deoxy-D-manno-octulosonate 8-phosphate => 3-Deoxy-D-manno-octulosonate. Reaction R03350. No gene is listed for this step.
4) 3-Deoxy-D-manno-octulosonate => CMP-3-deoxy-D-manno-octulosonate. CTP + 3-Deoxy-D-manno-octulosonate <=> Diphosphate + CMP-3-deoxy-D-manno-octulosonate (R03351, EC 2.7.7.38). Catalysed by 3-deoxy-manno-octulosonate cytidylyltransferase (CMP-KDO synthetase): kdsB (BTURN675_367).

Reaction sequence 5 (genes listed for only part of it)
1) alpha-D-Glucose => alpha-D-Glucose 6-phosphate. Reaction R01786 or R02189. No gene is listed for this step.
2) alpha-D-Glucose 6-phosphate => D-Glucose 1-phosphate. D-Glucose 1-phosphate <=> alpha-D-Glucose 6-phosphate (R00959, EC 5.4.2.2). Catalysed by phosphoglucomutase: pgm (BTURN675_318).
3) D-Glucose 1-phosphate => UDP-glucose. UTP + D-Glucose 1-phosphate <=> Diphosphate + UDP-glucose (R00289, EC 2.7.7.9). Catalysed by UTP--glucose-1-phosphate uridylyltransferase: galU (BTURN675_427).

Reaction sequence 6 (genes listed for only part of it)
1) Sedoheptulose 7-phosphate <=> D-glycero-alpha-D-manno-Heptose 7-phosphate (R09769, EC 5.3.1.28). Catalysed by D-sedoheptulose 7-phosphate isomerase: gmhA.
2) D-glycero-alpha-D-manno-Heptose 7-phosphate => D-glycero-alpha-D-manno-Heptose 1,7-bisphosphate. Reaction R09770. No gene is listed for this step.
3) D-glycero-alpha-D-manno-Heptose 1,7-bisphosphate => D-glycero-alpha-D-manno-Heptose 1-phosphate. D-glycero-alpha-D-manno-Heptose 1,7-bisphosphate + H2O <=> D-glycero-alpha-D-manno-Heptose 1-phosphate + Orthophosphate (R09771, EC 3.1.3.83). Catalysed by D-glycero-D-manno-heptose 1,7-bisphosphate phosphatase: gmhB.
4) D-glycero-alpha-D-manno-Heptose 1-phosphate => GDP-D-glycero-alpha-D-manno-heptose. Reaction R09772. No gene is listed for this step.

Further reactions
- alpha-D-Glucose 6-phosphate <=> D-Fructose 6-phosphate (R13199, EC 5.3.1.9). Catalysed by glucose-6-phosphate isomerase: pgi (BTURN675_632).

The pathway described above: Biosynthesis of nucleotide sugars - Blochmannia endosymbiont of Polyrhachis (Hedomyrma) turneri 675
KEGG pathway bed01250
Class: Pathway map

Modules complete in this genome
- ADP-LDmanHep biosynthesis, sedoheptulose-7P => ADP-LDmanHep (M00064)
- UDP-GlcA/GalA biosynthesis, UDP-Glc => UDP-GlcA => UDP-GalA (M00999)
